# Biosynthesis of secondary metabolites - Streptomyces nitrosporeus (part 2 of 3)
KEGG pathway snk01110
Organism: Streptomyces nitrosporeus (Prokaryotes > Bacteria > Actinomycetota > Streptomyces)
Genes are placed on KEGG's reference pathway by orthology. The organism may not use every step.

## Trehalose biosynthesis, D-glucose-1P => trehalose (module M00565, partly present)
3. Amylose <=> Starch (R02110, EC 2.4.1.18). Catalysed by 1,4-alpha-glucan branching enzyme: glgB (CP967_09735).
4. Starch <=> Maltodextrin. Starch + n H2O <=> (n+1) Maltodextrin (R11261, EC 3.2.1.68). Catalysed by isoamylase: glgX (CP967_05500), glgX (CP967_09670).
5. Maltodextrin <=> 1-alpha-D-[(1->4)-alpha-D-Glucosyl](n-1)-alpha-D-glucopyranoside (R01824, EC 5.4.99.15). Catalysed by (1->4)-alpha-D-glucan 1-alpha-D-glucosylmutase: treY (CP967_05505).
6. 1-alpha-D-[(1->4)-alpha-D-Glucosyl](n-1)-alpha-D-glucopyranoside <=> alpha,alpha-Trehalose. 1-alpha-D-[(1->4)-alpha-D-Glucosyl](n-1)-alpha-D-glucopyranoside + H2O <=> alpha,alpha-Trehalose + Maltodextrin (R11256, EC 3.2.1.141). Catalysed by maltooligosyltrehalose trehalohydrolase: treZ (CP967_05540).

## Phenylalanine biosynthesis, chorismate => phenylpyruvate => phenylalanine (module M00024, partly present)
1. Chorismate <=> Prephenate (R01715, EC 5.4.99.5). Catalysed by chorismate mutase: CP967_26030; chorismate mutase: CP967_12995, CP967_17220.
2. Prephenate <=> Phenylpyruvate. Prephenate <=> Phenylpyruvate + H2O + CO2 (R01373, EC 4.2.1.51). Catalysed by prephenate dehydratase: CP967_04255, pheA (CP967_16690), pheA (CP967_17215).
3. Phenylpyruvate <=> L-Phenylalanine. L-Phenylalanine + 2-Oxoglutarate <=> Phenylpyruvate + L-Glutamate (R00694, EC 2.6.1.1, 2.6.1.9). Catalysed by aspartate aminotransferase: CP967_01860, CP967_13665, CP967_15175, CP967_17230; histidinol-phosphate aminotransferase: hisC, CP967_25800, CP967_27050.

## dTDP-L-Rha biosynthesis, Glc-1P => dTDP-L-Rha (module M00793, partly present)
1. D-Glucose 1-phosphate <=> dTDP-glucose. dTTP + D-Glucose 1-phosphate <=> Diphosphate + dTDP-glucose (R02328, EC 2.7.7.24). Catalysed by glucose-1-phosphate thymidylyltransferase: rfbA (CP967_19935).
2. dTDP-glucose <=> dTDP-4-oxo-6-deoxy-D-glucose. dTDP-glucose <=> dTDP-4-oxo-6-deoxy-D-glucose + H2O (R06513, EC 4.2.1.46). Catalysed by dTDP-glucose 4,6-dehydratase: rfbB (CP967_19950).
3. dTDP-4-oxo-6-deoxy-D-glucose <=> dTDP-4-dehydro-beta-L-rhamnose (R06514, EC 5.1.3.13). Catalysed by dTDP-4-dehydrorhamnose 3,5-epimerase: rfbC (CP967_19930).
4. dTDP-4-dehydro-beta-L-rhamnose <=> dTDP-L-rhamnose. Reaction R02777. No gene is listed for this step.

## Ergothioneine biosynthesis, bacteria, histidine => ergothioneine (module M01062, partly present)
1. L-Glutamate + L-Cysteine => gamma-L-Glutamyl-L-cysteine. ATP + L-Glutamate + L-Cysteine <=> ADP + Orthophosphate + gamma-L-Glutamyl-L-cysteine (R00894, EC 6.3.2.2). Catalysed by glutamate---cysteine ligase: egtA (CP967_00600), CP967_06325.
2. New starting compound: L-Histidine => Hercynine. L-Histidine + 3 S-Adenosyl-L-methionine + H+ <=> Hercynine + 3 S-Adenosyl-L-homocysteine (R01169, EC 2.1.1.44). Catalysed by L-histidine Nalpha-methyltransferase: egtD (CP967_00615).
3. gamma-L-Glutamyl-L-cysteine + Hercynine => gamma-L-Glutamyl-S-(hercyn-2-yl)-L-cysteine S-oxide. Hercynine + gamma-L-Glutamyl-L-cysteine + Oxygen <=> gamma-L-Glutamyl-S-(hercyn-2-yl)-L-cysteine S-oxide + H2O (R11013, EC 1.14.99.50). Catalysed by gamma-glutamyl hercynylcysteine S-oxide synthase: CP967_00605.
4. gamma-L-Glutamyl-S-(hercyn-2-yl)-L-cysteine S-oxide => S-(Hercyn-2-yl)-L-cysteine S-oxide. gamma-L-Glutamyl-S-(hercyn-2-yl)-L-cysteine S-oxide + H2O <=> S-(Hercyn-2-yl)-L-cysteine S-oxide + L-Glutamate (R11021, EC 3.5.1.118). Catalysed by gamma-glutamyl hercynylcysteine S-oxide hydrolase: egtC (CP967_00610).
5. S-(Hercyn-2-yl)-L-cysteine S-oxide => Ergothioneine. Reaction R11023. No gene is listed for this step.

## Zeaxanthin biosynthesis, lycopene => beta-carotene => zeaxanthin (module M01045, partly present)
1. Lycopene <=> gamma-Carotene (R05341, EC 5.5.1.19). Catalysed by lycopene beta-cyclase: CP967_06275.
2. gamma-Carotene <=> beta-Carotene (R03824, EC 5.5.1.19). Catalysed by lycopene beta-cyclase: CP967_06275.
3. beta-Carotene <=> beta-Cryptoxanthin. Reaction R07558. No gene is listed for this step.
4. beta-Cryptoxanthin <=> Zeaxanthin. Reaction R07559. No gene is listed for this step.

## Further reactions
OPC8-CoA <=> trans-2-Enoyl-OPC8-CoA. OPC8-CoA + FAD <=> trans-2-Enoyl-OPC8-CoA + FADH2 (R07888, EC 1.3.3.6). Catalysed by acyl-CoA oxidase: CP967_32290.
3-Oxo-OPC8-CoA <=> OPC6-CoA. OPC6-CoA + Acetyl-CoA <=> CoA + 3-Oxo-OPC8-CoA (R07891, EC 2.3.1.16). Catalysed by acetyl-CoA acyltransferase: CP967_03120, CP967_03255, CP967_05840.
OPC6-CoA <=> trans-2-Enoyl-OPC6-CoA. OPC6-CoA + FAD <=> trans-2-Enoyl-OPC6-CoA + FADH2 (R07892, EC 1.3.3.6). Catalysed by acyl-CoA oxidase: CP967_32290.
3-Oxo-OPC6-CoA <=> OPC4-CoA. OPC4-CoA + Acetyl-CoA <=> CoA + 3-Oxo-OPC6-CoA (R07895, EC 2.3.1.16). Catalysed by acetyl-CoA acyltransferase: CP967_03120, CP967_03255, CP967_05840.
OPC4-CoA <=> trans-2-Enoyl-OPC4-CoA. OPC4-CoA + FAD <=> trans-2-Enoyl-OPC4-CoA + FADH2 (R07896, EC 1.3.3.6). Catalysed by acyl-CoA oxidase: CP967_32290.
3-Oxo-OPC4-CoA <=> (+)-7-Isojasmonic acid CoA. (+)-7-Isojasmonic acid CoA + Acetyl-CoA <=> CoA + 3-Oxo-OPC4-CoA (R07899, EC 2.3.1.16). Catalysed by acetyl-CoA acyltransferase: CP967_03120, CP967_03255, CP967_05840.
Acetyl-CoA <=> Acetoacetyl-CoA. 2 Acetyl-CoA <=> CoA + Acetoacetyl-CoA (R00238, EC 2.3.1.16, 2.3.1.9). Catalysed by acetyl-CoA C-acetyltransferase: CP967_01610, CP967_02405, CP967_03120, CP967_03255, CP967_05320, CP967_09915, CP967_19850, CP967_20715; acetyl-CoA acyltransferase: CP967_03120, CP967_03255, CP967_05840.
trans-Anhydromevalonate 5-phosphate <=> Isopentenyl phosphate. trans-Anhydromevalonate 5-phosphate <=> Isopentenyl phosphate + CO2 (R12895, EC 4.1.1.126). Catalysed by flavin prenyltransferase: CP967_19800.
Chorismate <=> 2-Amino-2-deoxyisochorismate. 2-Amino-2-deoxyisochorismate + L-Glutamate <=> Chorismate + L-Glutamine (R08956, EC 2.6.1.86). Catalysed by 2-amino-4-deoxychorismate synthase: CP967_25455.
(5S,6S)-6-Amino-5-hydroxycyclohexa-1,3-diene-1-carboxylate <=> (1R,6S)-6-Amino-5-oxocyclohex-2-ene-1-carboxylate (R09707, EC 5.3.3.17). Catalysed by trans-2,3-dihydro-3-hydroxyanthranilate isomerase: CP967_01660, CP967_31725.
Chorismate <=> Isochorismate (R01717, EC 5.4.4.2). Catalysed by isochorismate synthase: CP967_01495.
2-Succinylbenzoyl-CoA <=> 1,4-Dihydroxy-2-naphthoyl-CoA. 2-Succinylbenzoyl-CoA <=> 1,4-Dihydroxy-2-naphthoyl-CoA + H2O (R07263, EC 4.1.3.36). Catalysed by naphthoate synthase: CP967_04240.
2-Phosphoglycolate <=> Glycolate. 2-Phosphoglycolate + H2O <=> Glycolate + Orthophosphate (R01334, EC 3.1.3.18). Catalysed by phosphoglycolate phosphatase: CP967_14710, CP967_18095.
Glycolate + Oxygen <=> Glyoxylate + Hydrogen peroxide (R00475, EC 1.1.3.15). Catalysed by glycolate dehydrogenase FAD-linked subunit: CP967_21670.
Hydrogen peroxide <=> Oxygen. 2 Hydrogen peroxide <=> Oxygen + 2 H2O (R00009, EC 1.11.1.6). Catalysed by catalase: CP967_01550, CP967_04980, CP967_10980, CP967_32010.
Glycine <=> L-Serine. 5,10-Methylenetetrahydrofolate + Glycine + H2O <=> Tetrahydrofolate + L-Serine (R00945, EC 2.1.2.1). Catalysed by glycine hydroxymethyltransferase: CP967_09545, CP967_10075, CP967_10425.
Glycine <=> Ammonia. Glycine + Tetrahydrofolate + NAD+ <=> 5,10-Methylenetetrahydrofolate + Ammonia + CO2 + NADH + H+ (R01221, EC 1.4.1.27). Catalysed by glycine cleavage system P protein (glycine dehydrogenase): gcvP (CP967_29705); dihydrolipoyl dehydrogenase: lpdA (CP967_25165); glycine cleavage system T protein (aminomethyltransferase): gcvT (CP967_09535); glycine cleavage system H protein: gcvH (CP967_09540).
1,4-Dihydroxy-2-naphthoate + all-trans-Polyprenyl diphosphate <=> Demethylmenaquinol. all-trans-Polyprenyl diphosphate + 1,4-Dihydroxy-2-naphthoate <=> Demethylmenaquinol + Diphosphate + CO2 (R10757, EC 2.5.1.74). Catalysed by 1,4-dihydroxy-2-naphthoate polyprenyltransferase: CP967_30850.
Demethylmenaquinol <=> Menaquinol. Demethylmenaquinol + S-Adenosyl-L-methionine <=> Menaquinol + S-Adenosyl-L-homocysteine (R09736, EC 2.1.1.163). Catalysed by demethylmenaquinone methyltransferase / 2-methoxy-6-polyprenyl-1,4-benzoquinol methylase: CP967_14035.
4-Hydroxybenzoate + all-trans-Polyprenyl diphosphate <=> 4-Hydroxy-3-polyprenylbenzoate. all-trans-Polyprenyl diphosphate + 4-Hydroxybenzoate <=> 4-Hydroxy-3-polyprenylbenzoate + Diphosphate (R05000, EC 2.5.1.39). Catalysed by 4-hydroxybenzoate polyprenyltransferase: CP967_19790.
4-Hydroxy-3-polyprenylbenzoate <=> 2-Polyprenylphenol. 2-Polyprenylphenol + CO2 <=> 4-Hydroxy-3-polyprenylbenzoate (R04985, EC 4.1.1.98). Catalysed by 4-hydroxy-3-polyprenylbenzoate decarboxylase: CP967_19785; flavin prenyltransferase: CP967_19800.
2-Methoxy-6-all-trans-polyprenyl-1,4-benzoquinol <=> 5-Methoxy-2-methyl-3-(all-trans-polyprenyl)benzene-1,4-diol. S-Adenosyl-L-methionine + 2-Methoxy-6-all-trans-polyprenyl-1,4-benzoquinol <=> S-Adenosyl-L-homocysteine + 5-Methoxy-2-methyl-3-(all-trans-polyprenyl)benzene-1,4-diol (R09737, EC 2.1.1.201). Catalysed by demethylmenaquinone methyltransferase / 2-methoxy-6-polyprenyl-1,4-benzoquinol methylase: CP967_14035.
Pretetramid <=> 6-Methylpretetramide. S-Adenosyl-L-methionine + Pretetramid <=> S-Adenosyl-L-homocysteine + 6-Methylpretetramide (R09189, EC 2.1.1.-). Catalysed by C-methyltransferase: CP967_32665.
D-Fructose 6-phosphate <=> D-Mannose 6-phosphate. D-Mannose 6-phosphate <=> D-Fructose 6-phosphate (R00772, EC 5.3.1.8). Catalysed by mannose-6-phosphate isomerase: manA (CP967_04100), manA (CP967_21120).
D-Mannose 6-phosphate <=> D-Mannose 1-phosphate (R01818, EC 5.4.2.8). Catalysed by phosphomannomutase: CP967_12255, CP967_21105; mannose-1-phosphate guanylyltransferase / phosphomannomutase: CP967_29655.
D-Mannose 1-phosphate <=> GDP-mannose. GTP + D-Mannose 1-phosphate <=> Diphosphate + GDP-mannose (R00885, EC 2.7.7.13). Catalysed by mannose-1-phosphate guanylyltransferase: CP967_21050; mannose-1-phosphate guanylyltransferase / phosphomannomutase: CP967_29655.
L-Galactose <=> L-Galactono-1,4-lactone. L-Galactose + NAD+ <=> L-Galactono-1,4-lactone + NADH + H+ (R07675, EC 1.1.1.122). Catalysed by D-threo-aldose 1-dehydrogenase: CP967_00780.
Anthraniloyl-CoA <=> 2-Methylquinolin-4-ol. Anthraniloyl-CoA + 2 Malonyl-CoA <=> 2-Methylquinolin-4-ol + 3 CO2 + 3 CoA (R12049, EC 2.3.1.-). Catalysed by acyl carrier protein: CP967_05045, CP967_12570, CP967_12620, CP967_19525, CP967_23925, CP967_30590.
Indoleglycerol phosphate <=> Indole. Indoleglycerol phosphate <=> Indole + D-Glyceraldehyde 3-phosphate (R02340, EC 4.2.1.20). Catalysed by tryptophan synthase alpha chain: CP967_25900; tryptophan synthase beta chain: trpB.
L-Methionine <=> S-Adenosyl-L-methionine. Orthophosphate + Diphosphate + S-Adenosyl-L-methionine <=> ATP + L-Methionine + H2O (R00177, EC 2.5.1.6). Catalysed by S-adenosylmethionine synthetase: CP967_29080, CP967_29405.
L-4-Hydroxyphenylglycine + L-Arginine + L-Serine <=> Nocardicin G. 5 ATP + 3 L-4-Hydroxyphenylglycine + L-Arginine + L-Serine + H2O <=> 5 AMP + 5 Diphosphate + Nocardicin G + L-4-Hydroxyphenylglycyl-L-arginine (R10880). Catalysed by MbtH protein: CP967_01520, CP967_07080, CP967_19575.
O-Phospho-L-serine <=> N-[(2S)-2-Amino-2-carboxyethyl]-L-glutamate. O-Phospho-L-serine + L-Glutamate <=> N-[(2S)-2-Amino-2-carboxyethyl]-L-glutamate + Orthophosphate (R11705, EC 2.5.1.140). Catalysed by N-(2-amino-2-carboxyethyl)-L-glutamate synthase: sbnA (CP967_19540).
2-Hydroxy-5-methyl-1-naphthoate <=> 2,7-Dihydroxy-5-methyl-1-naphthoate. 2-Hydroxy-5-methyl-1-naphthoate + 2 Reduced ferredoxin + 2 H+ + Oxygen <=> 2,7-Dihydroxy-5-methyl-1-naphthoate + 2 Oxidized ferredoxin + H2O (R10796, EC 1.14.15.31). Catalysed by 2-hydroxy-5-methyl-1-naphthoate 7-hydroxylase: CP967_02920, CP967_04280, CP967_14380, CP967_15145, CP967_22285.
3-Hydroxy-6,7,8-trimethoxy-2-naphthoate <=> 3-Hydroxy-7,8-dimethoxy-6-isopropoxy-2-naphthoate (R11389). Catalysed by radical SAM C-methyltransferase: CP967_12565.
delta-Carotene <=> alpha-Carotene (R06962, EC 5.5.1.19). Catalysed by lycopene beta-cyclase: CP967_06275.
Malonyl-CoA <=> 6-Methylsalicylate. Acetyl-CoA + 3 Malonyl-CoA + NADPH + H+ <=> 6-Methylsalicylate + 4 CoA + 3 CO2 + NADP+ + H2O (R07253, EC 2.3.1.165). Catalysed by 6-methylsalicylic acid synthase: CP967_12660.
Fe-coproporphyrin III <=> Heme. Fe-coproporphyrin III + 2 Hydrogen peroxide <=> Heme + 2 CO2 + 4 H2O (R11522, EC 1.3.98.5). Catalysed by hydrogen peroxide-dependent heme synthase: CP967_05800.
L-Arogenate <=> L-Phenylalanine. L-Arogenate <=> L-Phenylalanine + H2O + CO2 (R00691, EC 4.2.1.51). Catalysed by prephenate dehydratase: CP967_04255, pheA.
O-Acetyl-L-serine + Hydrogen sulfide <=> L-Cysteine. O-Acetyl-L-serine + Hydrogen sulfide <=> L-Cysteine + Acetate (R00897, EC 2.5.1.47). Catalysed by cysteine synthase: cysK (CP967_15030), CP967_31785.
Cadaverine => N-Hydroxycadaverine. Cadaverine + FADH2 + Oxygen <=> N-Hydroxycadaverine + FAD + H2O (R13598, EC 1.14.13.-). Catalysed by putrescine/cadaverine/1,3-diaminopropane N-hydroxylase: CP967_26045.
trans,trans-Farnesyl diphosphate <=> di-trans,poly-cis-Undecaprenyl diphosphate. trans,trans-Farnesyl diphosphate + 8 Isopentenyl diphosphate <=> di-trans,poly-cis-Undecaprenyl diphosphate + 8 Diphosphate (R06447, EC 2.5.1.31). Catalysed by undecaprenyl diphosphate synthase: uppS (CP967_00975), CP967_23600.
trans,trans-Farnesyl diphosphate <=> (1E,4S,5E,7R)-Germacra-1(10),5-dien-11-ol. trans,trans-Farnesyl diphosphate + H2O <=> (1E,4S,5E,7R)-Germacra-1(10),5-dien-11-ol + Diphosphate (R07647, EC 4.2.3.22). Catalysed by germacradienol/geosmin synthase: CP967_32685.
(1E,4S,5E,7R)-Germacra-1(10),5-dien-11-ol <=> Geosmin. (1E,4S,5E,7R)-Germacra-1(10),5-dien-11-ol + H2O <=> Geosmin + Acetone (R09487, EC 4.1.99.16). Catalysed by germacradienol/geosmin synthase: CP967_32685.
Acyl-carrier protein + Malonyl-CoA <=> Malonyl-[acyl-carrier protein]. Malonyl-CoA + Acyl-carrier protein <=> CoA + Malonyl-[acyl-carrier protein] (R01626, EC 2.3.1.39). Catalysed by [acyl-carrier-protein] S-malonyltransferase: CP967_10300, CP967_23935.
Ultra-long-chain mono-unsaturated trans-2-enoyl-[acyl-carrier protein] <=> Ultra-long-chain mono-unsaturated acyl-[acyl-carrier protein]. Ultra-long-chain mono-unsaturated acyl-[acyl-carrier protein] + NAD+ <=> Ultra-long-chain mono-unsaturated trans-2-enoyl-[acyl-carrier protein] + NADH + H+ (R13269, EC 1.3.1.118). Catalysed by meromycolic acid enoyl-[acyl-carrier protein] reductase: fabI (CP967_27260).
Ultra-long-chain di-unsaturated trans-2-enoyl-[acyl-carrier protein] <=> Ultra-long-chain di-unsaturated acyl-[acyl-carrier protein]. Ultra-long-chain di-unsaturated acyl-[acyl-carrier protein] + NAD+ <=> Ultra-long-chain di-unsaturated trans-2-enoyl-[acyl-carrier protein] + NADH + H+ (R13273, EC 1.3.1.118). Catalysed by meromycolic acid enoyl-[acyl-carrier protein] reductase: fabI.
3,5-Dihydroxyphenylacetyl-CoA <=> 3,5-Dihydroxyphenylglyoxylate. 3,5-Dihydroxyphenylacetyl-CoA + Oxygen <=> 3,5-Dihydroxyphenylglyoxylate + CoA (R06624, EC 1.13.11.80). Catalysed by (3,5-dihydroxyphenyl)acetyl-CoA 1,2-dioxygenase: CP967_00240.
Propanoyl-CoA + Malonyl-CoA <=> 3,5,7,9,11,13,15,17,19-Nonaoxo-henicosanoyl-[acp]. Propanoyl-CoA + 9 Malonyl-CoA + Acyl-carrier protein <=> 3,5,7,9,11,13,15,17,19-Nonaoxo-henicosanoyl-[acp] + 9 CO2 + 9 CoA (R06644, EC 2.3.1.-). Catalysed by minimal PKS ketosynthase (KS/KS alpha): CP967_10260; minimal PKS chain-length factor (CLF/KS beta): CP967_10255; minimal PKS acyl carrier protein: CP967_10250.
7,9,12-Decaketide intermediate 4 <=> 7,9,12-Decaketide intermediate 5. 7,9,12-Decaketide intermediate 4 + NADPH + H+ <=> 7,9,12-Decaketide intermediate 5 + NADP+ (R09264, EC 1.1.1.-). Catalysed by ketoreductase: CP967_10395.
Acetyl-CoA <=> Malonyl-CoA. ATP + Acetyl-CoA + HCO3- <=> ADP + Orthophosphate + Malonyl-CoA (R00742, EC 6.4.1.2). Catalysed by acetyl-CoA/propionyl-CoA/long-chain acyl-CoA carboxylase, biotin carboxylase, biotin carboxyl carrier protein: CP967_12225.
Acetaldehyde <=> Acetate. Acetaldehyde + NAD+ + H2O <=> Acetate + NADH + H+ (R00710, EC 1.2.1.3). Catalysed by aldehyde dehydrogenase (NAD+): CP967_12270, CP967_18910, CP967_19770, CP967_27780, CP967_29125.
Acetate <=> Acetyl-CoA. ATP + Acetate + CoA <=> AMP + Diphosphate + Acetyl-CoA (R00235, EC 6.2.1.1). Catalysed by acetyl-CoA synthetase: CP967_05000, acs (CP967_18630), CP967_24795.
Propanoyl-CoA + Acetyl-CoA <=> 2-Methylacetoacetyl-CoA. Propanoyl-CoA + Acetyl-CoA <=> CoA + 2-Methylacetoacetyl-CoA (R00927, EC 2.3.1.16). Catalysed by acetyl-CoA acyltransferase: CP967_03120, CP967_03255, CP967_05840.
cis-beta-D-Glucosyl-2-hydroxycinnamate <=> cis-2-Hydroxycinnamate. cis-beta-D-Glucosyl-2-hydroxycinnamate + H2O <=> cis-2-Hydroxycinnamate + D-Glucose (R04998, EC 3.2.1.21). Catalysed by beta-glucosidase: CP967_02860, CP967_09315; beta-glucosidase: CP967_05985, CP967_09235, CP967_09560, CP967_22195.
Acetaldehyde <=> Acetate. Acetaldehyde + NADP+ + H2O <=> Acetate + NADPH + H+ (R00711, EC 1.2.1.-). Catalysed by aldehyde dehydrogenase: CP967_03530.
Malonyl-CoA <=> Dodecanoyl-[acyl-carrier protein]. Malonyl-CoA + Acetyl-CoA <=> Dodecanoyl-[acyl-carrier protein] (R11671). Catalysed by 3-oxoacyl-[acyl-carrier protein] reductase: CP967_03130, CP967_04220, CP967_12640, CP967_14570, fabG (CP967_19500), CP967_19845, CP967_27155, fabG (CP967_27255), CP967_29980, CP967_30540, CP967_32395; [acyl-carrier-protein] S-malonyltransferase: CP967_10300, CP967_23935.
L-Aspartate <=> Oxaloacetate. L-Aspartate + 2-Oxoglutarate <=> Oxaloacetate + L-Glutamate (R00355, EC 2.6.1.1). Catalysed by aspartate aminotransferase: CP967_01860, CP967_13665, CP967_15175, CP967_17230.
Phosphoenolpyruvate + Glycerone <=> Pyruvate + Glycerone phosphate (R01012, EC 2.7.1.121). Catalysed by phosphoenolpyruvate---glycerone phosphotransferase subunit DhaK: CP967_06200.
Glycerone phosphate <=> sn-Glycerol 1-phosphate. sn-Glycerol 1-phosphate + NAD+ <=> Glycerone phosphate + NADH + H+ (R05679, EC 1.1.1.261). Catalysed by glycerol-1-phosphate dehydrogenase [NAD(P)+]: CP967_02270.
Glycerone phosphate <=> sn-Glycerol 1-phosphate. sn-Glycerol 1-phosphate + NADP+ <=> Glycerone phosphate + NADPH + H+ (R05680, EC 1.1.1.261). Catalysed by glycerol-1-phosphate dehydrogenase [NAD(P)+]: CP967_02270.
Pyruvate <=> Phosphoenolpyruvate. ATP + Pyruvate <=> ADP + Phosphoenolpyruvate (R00200, EC 2.7.1.40). Catalysed by pyruvate kinase: pyk (CP967_09795), pyk (CP967_26055).
Pyruvate <=> Acetyl-CoA. Pyruvate + CoA + NAD+ <=> Acetyl-CoA + CO2 + NADH + H+ (R00209, EC 1.2.1.104). Catalysed by pyruvate dehydrogenase E1 component: aceE (CP967_24035), aceE (CP967_25150); dihydrolipoyl dehydrogenase: lpdA; pyruvate dehydrogenase E2 component (dihydrolipoyllysine-residue acetyltransferase): sucB (CP967_25160).
Pyruvate <=> Acetyl-CoA. 2 Reduced ferredoxin + Acetyl-CoA + CO2 + 2 H+ <=> 2 Oxidized ferredoxin + Pyruvate + CoA (R01196, EC 1.2.7.11). Catalysed by 2-oxoglutarate/2-oxoacid ferredoxin oxidoreductase subunit alpha: CP967_13815; 2-oxoglutarate/2-oxoacid ferredoxin oxidoreductase subunit beta: CP967_13820.
Oxaloacetate <=> Phosphoenolpyruvate. GTP + Oxaloacetate <=> GDP + Phosphoenolpyruvate + CO2 (R00431, EC 4.1.1.32). Catalysed by phosphoenolpyruvate carboxykinase (GTP): CP967_11975.
Oxaloacetate <=> Phosphoenolpyruvate. ITP + Oxaloacetate <=> IDP + Phosphoenolpyruvate + CO2 (R00726, EC 4.1.1.32). Catalysed by phosphoenolpyruvate carboxykinase (GTP): CP967_11975.
4-Coumarate <=> 4-Hydroxystyrene. 4-Coumarate <=> 4-Hydroxystyrene + CO2 (R02952, EC 4.1.1.102). Catalysed by flavin prenyltransferase: CP967_19800.
Sinapyl alcohol <=> Syringyl lignin (R03919, EC 1.11.1.21). Catalysed by catalase-peroxidase: katG (CP967_27795).
Dopamine <=> 3,4-Dihydroxyphenylacetaldehyde. Dopamine + H2O + Oxygen <=> 3,4-Dihydroxyphenylacetaldehyde + Ammonia + Hydrogen peroxide (R04300, EC 1.4.3.4). Catalysed by monoamine oxidase: CP967_06330, CP967_23895.
L-Tyrosine <=> 3,4-Dihydroxy-L-phenylalanine. L-Tyrosine + Oxygen <=> 3,4-Dihydroxy-L-phenylalanine + H2O (R00731, EC 1.14.18.1). Catalysed by tyrosinase: CP967_32450.
L-Tyrosine <=> 3-(4-Hydroxyphenyl)pyruvate. L-Tyrosine + 2-Oxoglutarate <=> 3-(4-Hydroxyphenyl)pyruvate + L-Glutamate (R00734, EC 2.6.1.1, 2.6.1.9). Catalysed by aspartate aminotransferase: CP967_01860, CP967_13665, CP967_15175, CP967_17230; histidinol-phosphate aminotransferase: hisC, CP967_25800, CP967_27050.
Tyramine <=> Dopamine. Tyramine + Oxygen + NADH + H+ <=> Dopamine + NAD+ + H2O (R02383, EC 1.14.18.1). Catalysed by tyrosinase: CP967_32450.
Coniferyl alcohol <=> Guaiacyl lignin (R02596, EC 1.11.1.21). Catalysed by catalase-peroxidase: katG.
4-Coumaryl alcohol <=> p-Hydroxyphenyl lignin (R04007, EC 1.11.1.21). Catalysed by catalase-peroxidase: katG.
all-trans-Neurosporene <=> beta-Zeacarotene (R04801, EC 5.5.1.19). Catalysed by lycopene beta-cyclase: CP967_06275.
Isopentenyl diphosphate + Geranyl diphosphate <=> 2-cis,6-trans-Farnesyl diphosphate. Geranyl diphosphate + Isopentenyl diphosphate <=> 2-cis,6-trans-Farnesyl diphosphate + Diphosphate (R08528, EC 2.5.1.68). Catalysed by short-chain Z-isoprenyl diphosphate synthase: CP967_11725, CP967_27925.
Dimethylallyl diphosphate <=> tRNA containing 6-isopentenyladenosine. Dimethylallyl diphosphate + tRNA adenine <=> Diphosphate + tRNA containing 6-isopentenyladenosine (R01122, EC 2.5.1.75). Catalysed by tRNA dimethylallyltransferase: miaA (CP967_07715).
Dimethylallyl diphosphate <=> 1-Hydroxy-2-methyl-2-butenyl 4-diphosphate. Dimethylallyl diphosphate + 2 Oxidized ferredoxin + H2O <=> 1-Hydroxy-2-methyl-2-butenyl 4-diphosphate + 2 Reduced ferredoxin + 2 H+ (R08210, EC 1.17.7.4). Catalysed by 4-hydroxy-3-methylbut-2-en-1-yl diphosphate reductase: CP967_04180, CP967_11590.
Chorismate <=> 3-[(1-Carboxyvinyl)oxy]benzoate. Chorismate <=> 3-[(1-Carboxyvinyl)oxy]benzoate + H2O (R10666, EC 4.2.1.151). Catalysed by chorismate dehydratase: CP967_14070.
3-[(1-Carboxyvinyl)oxy]benzoate <=> 6-Amino-6-deoxyfutalosine. S-Adenosyl-L-methionine + 3-[(1-Carboxyvinyl)oxy]benzoate + H2O <=> 6-Amino-6-deoxyfutalosine + L-Methionine + HCO3- (R10667, EC 2.5.1.120). Catalysed by aminodeoxyfutalosine synthase: mqnE (CP967_19810).
Dehypoxanthine futalosine <=> Cyclic dehypoxanthine futalosine. Dehypoxanthine futalosine + S-Adenosyl-L-methionine <=> Cyclic dehypoxanthine futalosine + 5'-Deoxyadenosine + L-Methionine (R08588, EC 1.21.98.1). Catalysed by cyclic dehypoxanthinyl futalosine synthase: mqnC (CP967_14060).
Cyclic dehypoxanthine futalosine <=> 1,4-Dihydroxy-6-naphthoate. Cyclic dehypoxanthine futalosine <=> 1,4-Dihydroxy-6-naphthoate + Glycerone (R08589, EC 4.1.99.29). Catalysed by 5,8-dihydroxy-2-naphthoate synthase: CP967_14695.
Menaquinone <=> Menaquinol. Menaquinone + H+ + NADH <=> Menaquinol + NAD+ (R02964, EC 1.6.5.2). Catalysed by NAD(P)H dehydrogenase (quinone): CP967_18930; NAD(P)H dehydrogenase (quinone): CP967_13830.
6-Amino-6-deoxyfutalosine <=> Futalosine. 6-Amino-6-deoxyfutalosine + H2O <=> Futalosine + Ammonia (R10695, EC 3.5.4.40). Catalysed by aminodeoxyfutalosine deaminase: CP967_08250.
Futalosine <=> Dehypoxanthine futalosine. Futalosine + H2O <=> Dehypoxanthine futalosine + Hypoxanthine (R08587, EC 3.2.2.26). Catalysed by futalosine hydrolase: CP967_14690.
(2S,3S)-2,3-Dihydro-2,3-dihydroxybenzoate <=> 2,3-Dihydroxybenzoate. (2S,3S)-2,3-Dihydro-2,3-dihydroxybenzoate + NAD+ <=> 2,3-Dihydroxybenzoate + NADH + H+ (R01505, EC 1.3.1.28). Catalysed by 2,3-dihydro-2,3-dihydroxybenzoate dehydrogenase: CP967_01490.
2,3-Dihydroxybenzoate <=> Enterochelin. 6 ATP + 3 2,3-Dihydroxybenzoate + 3 L-Serine <=> Enterochelin + 6 AMP + 6 Diphosphate (R07644, EC 6.3.2.14). Catalysed by enterobactin synthetase component D / holo-[acyl-carrier protein] synthase: CP967_00455, CP967_19495; 2,3-dihydroxybenzoate---[aryl-carrier protein] ligase: entE (CP967_01500); L-serine---[L-seryl-carrier protein] ligase: CP967_01515.
Phylloquinol <=> Phylloquinone. Phylloquinone + NADH + H+ <=> Phylloquinol + NAD+ (R03816, EC 1.6.5.2). Catalysed by NAD(P)H dehydrogenase (quinone): CP967_18930; NAD(P)H dehydrogenase (quinone): CP967_13830.
L-Valine <=> 3-Methyl-2-oxobutanoic acid. L-Valine + Pyruvate <=> 3-Methyl-2-oxobutanoic acid + L-Alanine (R01215, EC 2.6.1.66). Catalysed by alanine-synthesizing transaminase: CP967_11965, CP967_26220.
L-Valine <=> 3-Methyl-2-oxobutanoic acid. L-Valine + H2O + NAD+ <=> 3-Methyl-2-oxobutanoic acid + Ammonia + NADH + H+ (R01434, EC 1.4.1.23). Catalysed by valine dehydrogenase (NAD+): CP967_16165.
2-Oxoglutarate <=> Succinyl-CoA. 2 Reduced ferredoxin + Succinyl-CoA + CO2 + 2 H+ <=> 2 Oxidized ferredoxin + 2-Oxoglutarate + CoA (R01197, EC 1.2.7.11, 1.2.7.3). Catalysed by 2-oxoglutarate/2-oxoacid ferredoxin oxidoreductase subunit alpha: CP967_13815; 2-oxoglutarate/2-oxoacid ferredoxin oxidoreductase subunit beta: CP967_13820.
2-Oxoglutarate <=> Succinyl-CoA. 2-Oxoglutarate + CoA + NAD+ <=> Succinyl-CoA + CO2 + NADH + H+ (R08549, EC 1.2.1.105). Catalysed by dihydrolipoyl dehydrogenase: lpdA; multifunctional 2-oxoglutarate metabolism enzyme: CP967_10570.
L-Glutamate <=> 2-Oxoglutarate. 2 L-Glutamate + NADP+ <=> L-Glutamine + 2-Oxoglutarate + NADPH + H+ (R00114, EC 1.4.1.13). Catalysed by glutamate synthase (NADPH) large chain: CP967_25985; glutamate synthase (NADPH) small chain: CP967_25990.
L-Glutamate <=> L-Glutamyl 5-phosphate. ATP + L-Glutamate <=> ADP + L-Glutamyl 5-phosphate (R00239, EC 2.7.2.11). Catalysed by glutamate 5-kinase: CP967_23340.
L-Glutamate <=> N-Acetyl-L-glutamate. Acetyl-CoA + L-Glutamate <=> CoA + N-Acetyl-L-glutamate (R00259, EC 2.3.1.1). Catalysed by amino-acid N-acetyltransferase: CP967_19105; glutamate N-acetyltransferase / amino-acid N-acetyltransferase: argJ (CP967_19965), argJ (CP967_28535); N-acetylglutamate synthase: CP967_11355.
N-Acetyl-L-glutamate <=> N-Acetyl-L-glutamate 5-phosphate. ATP + N-Acetyl-L-glutamate <=> ADP + N-Acetyl-L-glutamate 5-phosphate (R02649, EC 2.7.2.8). Catalysed by acetylglutamate kinase: argB (CP967_28540).
L-Glutamate + L-Aspartate 4-semialdehyde <=> 2-Oxoglutarate + L-2,4-Diaminobutanoate (R06977, EC 2.6.1.76). Catalysed by diaminobutyrate-2-oxoglutarate transaminase: CP967_07680, ectB (CP967_15065), ectB (CP967_27025).
Links L-2,4-Diaminobutanoate and 1,3-Diaminopropane. L-2,4-Diaminobutanoate <=> 1,3-Diaminopropane + CO2 (R07650, EC 4.1.1.86). Catalysed by L-2,4-diaminobutyrate decarboxylase: CP967_26040.
Uroporphyrinogen I <=> Coproporphyrinogen I. Uroporphyrinogen I <=> Coproporphyrinogen I + 4 CO2 (R04972, EC 4.1.1.37). Catalysed by uroporphyrinogen decarboxylase: hemE.
Coproporphyrinogen III <=> Coproporphyrin III. Coproporphyrinogen III + 3 Oxygen <=> Coproporphyrin III + 3 Hydrogen peroxide (R04178, EC 1.3.3.15). Catalysed by protoporphyrinogen/coproporphyrinogen III oxidase: hemG, CP967_30835.
Protoporphyrin <=> Magnesium protoporphyrin. ATP + Protoporphyrin + Magnesium cation + H2O <=> ADP + Orthophosphate + Magnesium protoporphyrin + 2 H+ (R03877, EC 6.6.1.1). Catalysed by magnesium chelatase subunit D: CP967_27070.
Heme <=> Heme O. Heme + H2O + trans,trans-Farnesyl diphosphate <=> Heme O + Diphosphate (R07411, EC 2.5.1.141). Catalysed by heme o synthase: CP967_26500.
Heme O <=> Heme A. Heme O + H2O + 2 Acceptor <=> Heme A + 2 Reduced acceptor (R07412, EC 1.17.99.9). Catalysed by heme a synthase: CP967_26510.
Heme <=> Biliverdin. Heme + 6 Reduced ferredoxin + 3 Oxygen + 6 H+ <=> Biliverdin + Fe2+ + CO + 6 Oxidized ferredoxin + 3 H2O (R11579, EC 1.14.15.20). Catalysed by heme oxygenase (biliverdin-producing, ferredoxin): CP967_24630.
3-Phospho-D-glycerate <=> 3-Phospho-D-glyceroyl phosphate. ATP + 3-Phospho-D-glycerate <=> ADP + 3-Phospho-D-glyceroyl phosphate (R01512, EC 2.7.2.3). Catalysed by phosphoglycerate kinase: CP967_26380.
3-Phospho-D-glycerate <=> 3-Phosphonooxypyruvate. 3-Phospho-D-glycerate + NAD+ <=> 3-Phosphonooxypyruvate + NADH + H+ (R01513, EC 1.1.1.95). Catalysed by D-3-phosphoglycerate dehydrogenase / 2-oxoglutarate reductase: CP967_09335.
L-Serine <=> Pyruvate. L-Serine <=> Pyruvate + Ammonia (R00220, EC 4.3.1.17, 4.3.1.19). Catalysed by L-serine dehydratase: CP967_09550; threonine dehydratase: CP967_12030, CP967_17730.
L-Serine <=> O-Phospho-L-serine. O-Phospho-L-serine + H2O <=> L-Serine + Orthophosphate (R00582, EC 3.1.3.3). Catalysed by phosphoserine phosphatase: serB (CP967_27290).
O-Phospho-L-serine <=> 3-Phosphonooxypyruvate. O-Phospho-L-serine + 2-Oxoglutarate <=> 3-Phosphonooxypyruvate + L-Glutamate (R04173, EC 2.6.1.52). Catalysed by phosphoserine aminotransferase: serC (CP967_14385).
L-Serine <=> L-Cysteine. L-Serine + Hydrogen sulfide <=> L-Cysteine + H2O (R00891, EC 4.2.1.22). Catalysed by cystathionine beta-synthase: CP967_20725.
L-Serine <=> L-Cystathionine. L-Serine + L-Homocysteine <=> L-Cystathionine + H2O (R01290, EC 4.2.1.22). Catalysed by cystathionine beta-synthase: CP967_20725.
L-Cystathionine <=> L-Cysteine. L-Cystathionine + H2O <=> L-Cysteine + Ammonia + 2-Oxobutanoate (R01001, EC 4.4.1.1). Catalysed by cystathionine gamma-lyase: CP967_16830.
L-Homocysteine <=> L-Methionine. 5-Methyltetrahydrofolate + L-Homocysteine <=> Tetrahydrofolate + L-Methionine (R00946, EC 2.1.1.13). Catalysed by 5-methyltetrahydrofolate--homocysteine methyltransferase: metH (CP967_28130).
2-(2'-Methylthio)ethylmalic acid <=> 3-(2'-Methylthio)ethylmalic acid (R08620, EC 4.2.1.170). Catalysed by 3-isopropylmalate/(R)-2-methylmalate dehydratase large subunit: leuC.
2-Oxo-5-methylthiopentanoic acid <=> Homomethionine. 2-Oxo-5-methylthiopentanoic acid + L-Amino acid <=> Homomethionine + 2-Oxo acid (R08622, EC 2.6.1.-). Catalysed by branched-chain amino acid aminotransferase: CP967_09275, CP967_28710.
L-Homocysteine <=> L-Methionine. S-Methyl-L-methionine + L-Homocysteine <=> 2 L-Methionine (R11063, EC 2.1.1.10). Catalysed by homocysteine S-methyltransferase: CP967_06715.
D-Glycerate <=> 2-Phospho-D-glycerate. D-Glycerate + ATP <=> 2-Phospho-D-glycerate + ADP (R08572, EC 2.7.1.165). Catalysed by glycerate 2-kinase: CP967_04010.
2-Phospho-D-glycerate <=> Phosphoenolpyruvate. 2-Phospho-D-glycerate <=> Phosphoenolpyruvate + H2O (R00658, EC 4.2.1.11). Catalysed by enolase 1/2/3: CP967_20595, CP967_26205.
2-Phospho-D-glycerate <=> 3-Phospho-D-glycerate (R01518, EC 5.4.2.11). Catalysed by 2,3-bisphosphoglycerate-dependent phosphoglycerate mutase: CP967_15295.
Ammonia <=> L-Glutamine. L-Glutamine + H2O <=> L-Glutamate + Ammonia (R00256, EC 3.5.1.2, 6.3.5.5). Catalysed by glutaminase: CP967_14495; carbamoyl-phosphate synthase large subunit: CP967_29045; carbamoyl-phosphate synthase small subunit: CP967_29040; phosphoribosylformylglycinamidine synthase subunit PurQ / glutaminase: purQ (CP967_16220).
Acarbose <=> Acarbose 7IV-phosphate. ATP + Acarbose <=> ADP + Acarbose 7IV-phosphate (R11184, EC 2.7.1.187). Catalysed by acarbose 7IV-phosphotransferase: CP967_21885.
L-Proline <=> (S)-1-Pyrroline-5-carboxylate. L-Proline + NAD+ <=> (S)-1-Pyrroline-5-carboxylate + NADH + H+ (R01248, EC 1.5.1.2). Catalysed by pyrroline-5-carboxylate reductase: proC (CP967_19245).
L-Proline <=> (S)-1-Pyrroline-5-carboxylate. L-Proline + NADP+ <=> (S)-1-Pyrroline-5-carboxylate + NADPH + H+ (R01251, EC 1.5.1.2). Catalysed by pyrroline-5-carboxylate reductase: proC.
